Path2Models BMID000000141802: Biosynthesis of unsaturated fatty acids
Organism: Yersinia pestis KIM10+
9 reactions and 15 genes.
The model assigns no subsystems; reactions are grouped by the KEGG pathway of their KEGG reaction, so a group may be only a fragment of its pathway. Arrows are two-way because the pipeline did not curate directions.

- H2O + (2E)-Octadecenoyl-[acp] <-> 3-Hydroxyoctadecanoyl-[acp] in the intracellular. R07764 (EC 4.2.1.134), encoded by y2715 or y3124.
- H(+) + 3-Oxostearoyl-[acp] + NADPH <-> 3-Hydroxyoctadecanoyl-[acp] + NADP(+) in the intracellular. R07763 (EC 1.1.1.100), encoded by y1758 or y2713.
- H(+) + 3-oxooctadecanoyl-CoA(4-) + NADPH <-> 3-hydroxyoctadecanoyl-CoA(4-) + NADP(+) in the intracellular. R07759 (EC 1.1.1.-, 1.1.1.211, 1.1.1.330), encoded by y1758 or y2713.
- CO(2) + 3-Oxostearoyl-[acp] + holo-[acyl-carrier protein] <-> carboxyacetyl-[acyl-carrier protein] + palmitoyl-[acyl-carrier protein] in the intracellular. R07762 (EC 2.3.1.179, 2.3.1.199, 2.3.1.41), encoded by y1760 or y2744 or y1591 or y2714.
- H2O + (2E,6Z,9Z,12Z,15Z,18Z)-Tetracosahexa-2,6,9,12,15,18-enoyl-CoA <-> (6Z,9Z,12Z,15Z,18Z)-3-Hydroxytetracosapenta-6,9,12,15,18-enoyl-CoA in the intracellular. R07951 (EC 4.2.1.-), encoded by y0464 or y1580.
- H2O + palmitoyl-CoA <-> H(+) + palmitate + CoA in the intracellular. Palmitoyl-CoA hydrolase (EC 3.1.2.2, 3.1.2.22), encoded by y2039 or y1043 or y1099 or y2236 or y3641.
- H2O + stearoyl-CoA(4-) <-> H(+) + CoA + stearate in the intracellular. Stearoyl-CoA hydrolase (EC 3.1.2.2, 3.1.2.20), encoded by y1043 or y1099.
- H2O + oleoyl-CoA(4-) <-> H(+) + CoA + oleate in the intracellular. Oleoyl-CoA hydrolase (EC 3.1.2.-, 3.1.2.2, 3.1.2.20), encoded by y1043 or y1099.
- H2O + (2E,6Z,9Z,12Z,15Z,18Z,21Z)-Tetracosahepta-2,6,9,12,15,18,21-enoyl- CoA <-> (6Z,9Z,12Z,15Z,18Z,21Z)-3-Hydroxytetracosahexa-6,9,12,15,18,21- enoyl-CoA in the intracellular. R07935 (EC 4.2.1.-, 4.2.1.74), encoded by y0464 or y1580.